A KEGG organism pathway
Organism: Neoundibacterium piscinae (Prokaryotes > Bacteria > Betaproteobacteria > Neoundibacterium) (part 6 of 6)
Projected from a reference pathway through KEGG orthologs, so not all of it need apply to this organism.

Further reactions:
L-Alanine <=> D-Alanine (R00401, EC 5.1.1.1). Catalysed by alanine racemase: alr (EJG51_016040).
Formate <=> CO2. Formate + NAD+ <=> H+ + CO2 + NADH (R00519, EC 1.17.1.9). Catalysed by formate dehydrogenase major subunit: fdhF (EJG51_008175), EJG51_016755; formate dehydrogenase iron-sulfur subunit: EJG51_016760; formate dehydrogenase subunit gamma: EJG51_016770; formate dehydrogenase beta subunit: EJG51_008170.
4-Guanidinobutanal <=> 4-Guanidinobutanoate. 4-Guanidinobutanal + NAD+ + H2O <=> 4-Guanidinobutanoate + NADH + H+ (R03177, EC 1.2.1.54). Catalysed by 4-guanidinobutyraldehyde dehydrogenase / NAD-dependent aldehyde dehydrogenase: EJG51_002325.
D-Arginine <=> 5-Guanidino-2-oxopentanoate. D-Arginine + 2-Oxo acid <=> 5-Guanidino-2-oxopentanoate + D-Amino acid (R02924, EC 2.6.1.21). Catalysed by D-alanine transaminase: EJG51_009530.
Indole <=> L-Tryptophan. L-Serine + Indole <=> L-Tryptophan + H2O (R00674, EC 4.2.1.20). Catalysed by tryptophan synthase alpha chain: EJG51_001360; tryptophan synthase beta chain: trpB.
Pyridoxal phosphate <=> Pyridoxamine phosphate. Pyridoxamine phosphate + H2O + Oxygen <=> Pyridoxal phosphate + Ammonia + Hydrogen peroxide (R00277, EC 1.4.3.5). Catalysed by pyridoxamine 5'-phosphate oxidase: pdxH.
O-Phospho-L-serine <=> L-Cysteine. O-Phospho-L-serine + Hydrogen sulfide <=> L-Cysteine + Orthophosphate (R07274, EC 2.5.1.47). Catalysed by cysteine synthase: cysK.
Thymine <=> Thymidine. Thymidine + Orthophosphate <=> Thymine + 2-Deoxy-D-ribose 1-phosphate (R01570, EC 2.4.2.2). Catalysed by purine/pyrimidine-nucleoside phosphorylase: EJG51_018845.
Thymidine <=> dTMP. ATP + Thymidine <=> ADP + dTMP (R01567, EC 2.7.1.21). Catalysed by thymidine kinase: EJG51_011305.
dTTP <=> dTMP. dTTP + H2O <=> dTMP + Diphosphate (R11323, EC 3.6.1.-). Catalysed by nucleoside triphosphate pyrophosphatase: EJG51_007465.
dTMP <=> Thymine. dTMP + H2O <=> Thymine + 2-Deoxy-D-ribose 1-phosphate (R12956, EC 3.2.2.10). Catalysed by pyrimidine/purine-5'-nucleotide nucleosidase: EJG51_018625.
Thymidine <=> dTMP. dTMP + H2O <=> Thymidine + Orthophosphate (R01569, EC 3.1.3.5). Catalysed by 5'-nucleotidase: EJG51_010290; 5'/3'-nucleotidase: surE.
7,8-Diaminononanoate <=> 8-Amino-7-(carboxyamino)nonanoate. 7,8-Diaminononanoate + CO2 <=> 8-Amino-7-(carboxyamino)nonanoate (R12933, EC 6.3.3.3). Catalysed by dethiobiotin synthetase: bioD.
3-Hydroxypimeloyl-CoA <=> 3-Oxopimeloyl-CoA. 3-Hydroxypimeloyl-CoA + NAD+ <=> 3-Oxopimeloyl-CoA + NADH + H+ (R05305, EC 1.1.1.35). Catalysed by 3-hydroxyacyl-CoA dehydrogenase: EJG51_015195.
3-Oxopimeloyl-CoA <=> Glutaryl-CoA. 3-Oxopimeloyl-CoA + CoA <=> Glutaryl-CoA + Acetyl-CoA (R05586, EC 2.3.1.16). Catalysed by acetyl-CoA acyltransferase: EJG51_015200.
Biotin <=> Biotinyl-5'-AMP. ATP + Biotin <=> Diphosphate + Biotinyl-5'-AMP (R01074, EC 6.3.4.15). Catalysed by BirA family transcriptional regulator, biotin operon repressor / biotin---[acetyl-CoA-carboxylase] ligase: EJG51_014120.
Biotinyl-5'-AMP <=> Holo-[carboxylase]. Biotinyl-5'-AMP + Apo-[carboxylase] <=> AMP + Holo-[carboxylase] (R05145, EC 6.3.4.15). Catalysed by BirA family transcriptional regulator, biotin operon repressor / biotin---[acetyl-CoA-carboxylase] ligase: EJG51_014120.
Urea <=> HCO3-. Urea + 2 H2O <=> HCO3- + 2 Ammonia (R13420, EC 3.5.1.5). Catalysed by urease subunit alpha: ureC (EJG51_017505); urease subunit beta: EJG51_017500; urease subunit gamma: EJG51_017495.
HCO3- <=> CO2. HCO3- + H+ <=> CO2 + H2O (R10092, EC 4.2.1.1). Catalysed by carbonic anhydrase: EJG51_003695, can (EJG51_017455); carbonic anhydrase: EJG51_010435.
Starch <=> Dextrin. Starch <=> Dextrin + Maltose (R02112, EC 3.2.1.1). Catalysed by alpha-amylase: EJG51_007205.
Maltodextrin <=> Maltose. Maltodextrin + H2O <=> Maltose (R11262, EC 3.2.1.1). Catalysed by alpha-amylase: EJG51_007205.
Maltose <=> D-Glucose. Maltose + H2O <=> 2 D-Glucose (R00028, EC 3.2.1.20). Catalysed by alpha-glucosidase: EJG51_007190.
Tetrahydrobiopterin <=> 4a-Hydroxytetrahydrobiopterin. L-Phenylalanine + Tetrahydrobiopterin + Oxygen <=> L-Tyrosine + 4a-Hydroxytetrahydrobiopterin (R07211, EC 1.14.16.1). Catalysed by phenylalanine-4-hydroxylase: EJG51_008810.
4a-Hydroxytetrahydrobiopterin <=> Dihydrobiopterin. 4a-Hydroxytetrahydrobiopterin <=> Dihydrobiopterin + H2O (R04734, EC 4.2.1.96). Catalysed by 4a-hydroxytetrahydrobiopterin dehydratase: EJG51_004225.
Tetrahydrobiopterin <=> 7,8-Dihydrobiopterin. Tetrahydrobiopterin + NADP+ <=> 7,8-Dihydrobiopterin + NADPH + H+ (R11765, EC 1.5.1.3). Catalysed by dihydrofolate reductase: EJG51_000275.
L-Ornithine <=> L-Proline. L-Ornithine <=> L-Proline + Ammonia (R00671, EC 4.3.1.12). Catalysed by ornithine cyclodeaminase: EJG51_016300.
Naringenin <=> Naringenin 7-O-beta-D-glucoside. Naringenin 7-O-beta-D-glucoside + H2O <=> Naringenin + beta-D-Glucose (R13081, EC 3.2.1.21). Catalysed by beta-glucosidase: EJG51_007925.
(S)-4-Hydroxymandelonitrile <=> Dhurrin. Dhurrin + H2O <=> (S)-4-Hydroxymandelonitrile + beta-D-Glucose (R10035, EC 3.2.1.21). Catalysed by beta-glucosidase: EJG51_007925.
N-Acylsphingosine <=> Sphingomyelin. Sphingomyelin + H2O <=> N-Acylsphingosine + Choline phosphate (R02541, EC 3.1.4.12). Catalysed by sphingomyelin phosphodiesterase: sph (EJG51_008385).
Reduced FMN <=> Dimethylbenzimidazole. Reduced FMN + Oxygen <=> Dimethylbenzimidazole + D-Erythrose 4-phosphate + H2O (R09083, EC 1.13.11.79). Catalysed by 5,6-dimethylbenzimidazole synthase: bluB (EJG51_004275).
Reduced FMN <=> Prenylated FMNH2. Dimethylallyl phosphate + Reduced FMN <=> Prenylated FMNH2 + Orthophosphate (R11225, EC 2.5.1.129). Catalysed by flavin prenyltransferase: EJG51_014840.
5-Oxoproline <=> L-Glutamate. ATP + 5-Oxoproline + 2 H2O <=> ADP + Orthophosphate + L-Glutamate (R00251, EC 3.5.2.9). Catalysed by 5-oxoprolinase (ATP-hydrolysing) subunit B: pxpB (EJG51_015110).
Propanoate <=> Propanoyl-CoA. ATP + Propanoate + CoA <=> AMP + Diphosphate + Propanoyl-CoA (R00925, EC 6.2.1.1). Catalysed by acetyl-CoA synthetase: EJG51_002010, acs.
D-Tagatose 6-phosphate <=> D-Tagatose 1,6-bisphosphate. D-Tagatose 6-phosphate + ATP <=> D-Tagatose 1,6-bisphosphate + ADP (R03236, EC 2.7.1.11). Catalysed by ATP-dependent phosphofructokinase / diphosphate-dependent phosphofructokinase: EJG51_009615, EJG51_014210.
myo-Inositol 4-phosphate <=> myo-Inositol. myo-Inositol 4-phosphate + H2O <=> myo-Inositol + Orthophosphate (R01186, EC 3.1.3.25). Catalysed by myo-inositol-1(or 4)-monophosphatase: EJG51_004585.
Agmatine <=> N-Carbamoylputrescine. Agmatine + H2O <=> N-Carbamoylputrescine + Ammonia (R01416, EC 3.5.3.12). Catalysed by agmatine deiminase: EJG51_002990, EJG51_003005, EJG51_003035, EJG51_003040, EJG51_003105, EJG51_003115.
N-Carbamoylputrescine <=> Putrescine. N-Carbamoylputrescine + H2O <=> Putrescine + CO2 + Ammonia (R01152, EC 3.5.1.53). Catalysed by N-carbamoylputrescine amidase: aguB (EJG51_003110).
4-Aminobutyraldehyde <=> 4-Aminobutanoate. 4-Aminobutyraldehyde + NAD+ + H2O <=> 4-Aminobutanoate + NADH + H+ (R02549, EC 1.2.1.-). Catalysed by 4-guanidinobutyraldehyde dehydrogenase / NAD-dependent aldehyde dehydrogenase: EJG51_002325.
Putrescine <=> N-Acetylputrescine. Acetyl-CoA + Putrescine <=> CoA + N-Acetylputrescine (R01154, EC 2.3.1.57). Catalysed by diamine N-acetyltransferase: EJG51_003630.
Putrescine <=> 4-Aminobutyraldehyde. Putrescine + Pyruvate <=> 4-Aminobutyraldehyde + L-Alanine (R08714, EC 2.6.1.113). Catalysed by putrescine---pyruvate transaminase: EJG51_002360, EJG51_003085.
5-Hydroxy-N-formylkynurenine <=> 5-Hydroxykynurenine. 5-Hydroxy-N-formylkynurenine + H2O <=> 5-Hydroxykynurenine + Formate (R04911, EC 3.5.1.9). Catalysed by arylformamidase: kynB.
L-Glutamate 5-semialdehyde <=> L-Glutamate. L-Glutamate 5-semialdehyde + NAD+ + H2O <=> L-Glutamate + NADH + H+ (R00245, EC 1.2.1.88). Catalysed by RHH-type transcriptional regulator, proline utilization regulon repressor / proline dehydrogenase / delta 1-pyrroline-5-carboxylate dehydrogenase: putA.
sn-Glycerol 3-phosphate <=> Glycerone phosphate. sn-Glycerol 3-phosphate + NAD+ <=> Glycerone phosphate + NADH + H+ (R00842, EC 1.1.1.94). Catalysed by glycerol-3-phosphate dehydrogenase (NAD(P)+): EJG51_009910.
sn-Glycerol 3-phosphate <=> Glycerone phosphate. sn-Glycerol 3-phosphate + NADP+ <=> Glycerone phosphate + NADPH + H+ (R00844, EC 1.1.1.94). Catalysed by glycerol-3-phosphate dehydrogenase (NAD(P)+): EJG51_009910.
sn-Glycerol 3-phosphate <=> Glycerol. ATP + Glycerol <=> ADP + sn-Glycerol 3-phosphate (R00847, EC 2.7.1.30). Catalysed by glycerol kinase: glpK (EJG51_012100).
sn-Glycerol 3-phosphate <=> Glycerone phosphate. sn-Glycerol 3-phosphate + FAD <=> Glycerone phosphate + FADH2 (R00848, EC 1.1.5.3). Catalysed by glycerol-3-phosphate dehydrogenase: EJG51_007785, glpD (EJG51_013915).
sn-Glycerol 3-phosphate <=> 1-Acyl-sn-glycerol 3-phosphate. Acyl phosphate + sn-Glycerol 3-phosphate <=> 1-Acyl-sn-glycerol 3-phosphate + Orthophosphate (R12241, EC 2.3.1.275). Catalysed by acyl phosphate:glycerol-3-phosphate acyltransferase: plsY (EJG51_006560).
Acylglycerone phosphate <=> O-Alkylglycerone phosphate. Acylglycerone phosphate + Long-chain alcohol <=> O-Alkylglycerone phosphate + Long-chain acid anion (R04311, EC 2.5.1.26). Catalysed by alkyldihydroxyacetonephosphate synthase: EJG51_007790.
1-Organyl-2-lyso-sn-glycero-3-phosphocholine <=> 1-Radyl-2-acyl-sn-glycero-3-phosphocholine. 1-Radyl-2-acyl-sn-glycero-3-phosphocholine + H2O <=> 1-Organyl-2-lyso-sn-glycero-3-phosphocholine + Carboxylate (R07387, EC 3.1.1.4). Catalysed by phospholipase A1/A2: EJG51_014315.
N-Acetyl-D-glucosamine 6-phosphate <=> D-Glucosamine 6-phosphate. N-Acetyl-D-glucosamine 6-phosphate + H2O <=> D-Glucosamine 6-phosphate + Acetate (R02059, EC 3.5.1.25). Catalysed by N-acetylglucosamine-6-phosphate deacetylase: nagA (EJG51_017840).
Phytic acid <=> D-myo-Inositol 1,2,4,5,6-pentakisphosphate. Phytic acid + H2O <=> D-myo-Inositol 1,2,4,5,6-pentakisphosphate + Orthophosphate (R03371, EC 3.1.3.8). Catalysed by 3-phytase: EJG51_005025.
CDP-diacylglycerol <=> Phosphatidylglycerophosphate. CDP-diacylglycerol + sn-Glycerol 3-phosphate <=> CMP + Phosphatidylglycerophosphate (R01801, EC 2.7.8.5). Catalysed by CDP-diacylglycerol---glycerol-3-phosphate 3-phosphatidyltransferase: pgsA (EJG51_005240).
Cardiolipin <=> Phosphatidylglycerol. 2 Phosphatidylglycerol <=> Cardiolipin + Glycerol (R07390, EC 2.7.8.-). Catalysed by cardiolipin synthase A/B: EJG51_015175, cls (EJG51_017550).
D-Glucose 6-phosphate <=> D-Glucose. ATP + D-Glucose <=> ADP + D-Glucose 6-phosphate (R00299, EC 2.7.1.2). Catalysed by glucokinase: EJG51_007175, glk.
D-Glucose 6-phosphate <=> D-Fructose 6-phosphate (R00771, EC 5.3.1.9). Catalysed by glucose-6-phosphate isomerase: pgi.
D-Ornithine <=> 5-Amino-2-oxopentanoic acid. D-Ornithine + 2-Oxo acid <=> 5-Amino-2-oxopentanoic acid + D-Amino acid (R02459, EC 2.6.1.21). Catalysed by D-alanine transaminase: EJG51_009530.
Glutathione <=> Cys-Gly. Glutathione + H2O <=> Cys-Gly + L-Glutamate (R00494, EC 3.4.19.13). Catalysed by gamma-glutamyltranspeptidase / glutathione hydrolase: ggt (EJG51_008520).
Cys-Gly <=> Glycine + L-Cysteine. Cys-Gly + H2O <=> L-Cysteine + Glycine (R00899, EC 3.4.11.1, 3.4.13.-). Catalysed by leucyl aminopeptidase: EJG51_007000; dipeptidase D: EJG51_007135.
Glutathione <=> (5-L-Glutamyl)-L-amino acid. Glutathione + L-Amino acid <=> Cys-Gly + (5-L-Glutamyl)-L-amino acid (R01262, EC 2.3.2.2). Catalysed by gamma-glutamyltranspeptidase / glutathione hydrolase: ggt.
Glutathione <=> R-S-Glutathione. RX + Glutathione <=> Halide + R-S-Glutathione (R03522, EC 2.5.1.18). Catalysed by glutathione S-transferase: EJG51_002050, EJG51_004570, EJG51_006000, EJG51_008880, EJG51_009820, EJG51_010365, EJG51_013670, EJG51_014295, EJG51_015635, gstA (EJG51_016320), EJG51_018190; prostaglandin-H2 D-isomerase / glutathione transferase: EJG51_003565.
R-S-Glutathione <=> R-S-Cysteinylglycine. R-S-Glutathione + H2O <=> R-S-Cysteinylglycine + L-Glutamate (R03916, EC 2.3.2.2). Catalysed by gamma-glutamyltranspeptidase / glutathione hydrolase: ggt.
R-S-Cysteinylglycine <=> S-Substituted L-cysteine. R-S-Cysteinylglycine + H2O <=> S-Substituted L-cysteine + Glycine (R04951, EC 3.4.11.1, 3.4.13.-). Catalysed by leucyl aminopeptidase: EJG51_007000; dipeptidase D: EJG51_007135.
Glutathione disulfide <=> Glutathione. 2 Glutathione + NADP+ <=> Glutathione disulfide + NADPH + H+ (R00115, EC 1.8.1.7). Catalysed by glutathione reductase (NADPH): gorA (EJG51_005985).
Glutathione disulfide <=> Glutathione. Hydrogen peroxide + 2 Glutathione <=> Glutathione disulfide + 2 H2O (R00274, EC 1.11.1.9). Catalysed by glutathione peroxidase: EJG51_014385, EJG51_015815.
Glutathione disulfide <=> Glutathione. 2 Glutathione + ROOH <=> Glutathione disulfide + H2O + ROH (R12578, EC 1.11.1.27). Catalysed by glutaredoxin/glutathione-dependent peroxiredoxin: EJG51_015305.
Nitroalkane <=> Nitrite. Ethylnitronate + Oxygen + Reduced FMN <=> Acetaldehyde + Nitrite + FMN + H2O (R00025, EC 1.13.12.16). Catalysed by nitronate monooxygenase: EJG51_001225, EJG51_010440, EJG51_012070.
Peptide <=> L-Proline. Peptide + H2O <=> L-Proline + Peptide (R00135, EC 3.4.11.5). Catalysed by proline iminopeptidase: pip (EJG51_004430), EJG51_005880.
4-Hydroxy-2-oxoglutarate <=> Glyoxylate. 4-Hydroxy-2-oxoglutarate <=> Pyruvate + Glyoxylate (R00470, EC 4.1.3.42). Catalysed by 2-dehydro-3-deoxyphosphogluconate aldolase / (4S)-4-hydroxy-2-oxoglutarate aldolase: eda.
L-Asparagine <=> L-Aspartate. L-Asparagine + H2O <=> L-Aspartate + Ammonia (R00485, EC 3.5.1.1). Catalysed by L-asparaginase: EJG51_010150.
L-Asparagine <=> L-Aspartate. ATP + L-Aspartate + L-Glutamine + H2O <=> AMP + Diphosphate + L-Asparagine + L-Glutamate (R00578, EC 6.3.5.4). Catalysed by asparagine synthase (glutamine-hydrolysing): EJG51_012420, EJG51_012485.
ITP <=> IMP. ITP + H2O <=> IMP + Diphosphate (R00720, EC 3.6.1.66). Catalysed by XTP/dITP diphosphohydrolase: rdgB.
ITP <=> IDP. ATP + IDP <=> ADP + ITP (R00722, EC 2.7.4.6). Catalysed by nucleoside-diphosphate kinase: ndk.
D-Ribose <=> D-Ribose 5-phosphate. ATP + D-Ribose <=> ADP + D-Ribose 5-phosphate (R01051, EC 2.7.1.15). Catalysed by ribokinase: rbsK (EJG51_016900).
ADP-ribose <=> D-Ribose 5-phosphate. ADP-ribose + H2O <=> AMP + D-Ribose 5-phosphate (R01054, EC 3.6.1.13, 3.6.1.-). Catalysed by ADP-ribose diphosphatase: EJG51_005670.
O-Acetyl-L-homoserine <=> L-Homocysteine. O-Acetyl-L-homoserine + Hydrogen sulfide <=> L-Homocysteine + Acetate (R01287, EC 2.5.1.49). Catalysed by O-acetylhomoserine (thiol)-lyase: EJG51_003260.
Acyl-[acyl-carrier protein] <=> trans-2,3-Dehydroacyl-[acyl-carrier protein]. Acyl-[acyl-carrier protein] + NADP+ <=> trans-2,3-Dehydroacyl-[acyl-carrier protein] + NADPH + H+ (R01404, EC 1.3.1.10). Catalysed by enoyl-[acyl-carrier protein] reductase I: fabI.
Cob(I)alamin <=> Cobamide coenzyme. ATP + Cob(I)alamin <=> Triphosphate + Cobamide coenzyme (R01492, EC 2.5.1.17). Catalysed by cob(I)alamin adenosyltransferase: EJG51_015760; cob(I)alamin adenosyltransferase: cobO.
Deoxycytidine <=> dCMP. dCMP + H2O <=> Deoxycytidine + Orthophosphate (R01664, EC 3.1.3.5). Catalysed by 5'-nucleotidase: EJG51_010290; 5'/3'-nucleotidase: surE.
Pyridoxal <=> Pyridoxamine. Pyridoxamine + H2O + Oxygen <=> Pyridoxal + Ammonia + Hydrogen peroxide (R01710, EC 1.4.3.5). Catalysed by pyridoxamine 5'-phosphate oxidase: pdxH.
Pyridoxal <=> Pyridoxine. Pyridoxine + Oxygen <=> Pyridoxal + Hydrogen peroxide (R01711, EC 1.4.3.5). Catalysed by pyridoxamine 5'-phosphate oxidase: pdxH.
(R)-S-Lactoylglutathione <=> (R)-Lactate. (R)-S-Lactoylglutathione + H2O <=> Glutathione + (R)-Lactate (R01736, EC 3.1.2.6). Catalysed by hydroxyacylglutathione hydrolase: gloB (EJG51_016825).
2-Keto-D-gluconic acid <=> D-Gluconic acid. D-Gluconic acid + NADP+ <=> 2-Keto-D-gluconic acid + NADPH + H+ (R01739, EC 1.1.1.215). Catalysed by glyoxylate/hydroxypyruvate/2-ketogluconate reductase: EJG51_003775.
O-Acetyl-L-homoserine <=> L-Homoserine. Acetyl-CoA + L-Homoserine <=> CoA + O-Acetyl-L-homoserine (R01776, EC 2.3.1.31). Catalysed by homoserine O-acetyltransferase/O-succinyltransferase: EJG51_010315.
D-Glucosamine <=> D-Glucosamine 6-phosphate. ATP + D-Glucosamine <=> ADP + D-Glucosamine 6-phosphate (R01961, EC 2.7.1.8). Catalysed by glucosamine kinase: EJG51_017830.
O-Acetyl-L-homoserine <=> L-Homocysteine. O-Acetyl-L-homoserine + Thiosulfate + Thioredoxin + H+ <=> L-Homocysteine + Sulfite + Thioredoxin disulfide + Acetate (R02026). Catalysed by O-acetylhomoserine (thiol)-lyase: EJG51_003260.
Arachidonate <=> Phosphatidylcholine. Phosphatidylcholine + H2O <=> 1-Acyl-sn-glycero-3-phosphocholine + Arachidonate (R01317, EC 3.1.1.4). Catalysed by phospholipase A1/A2: EJG51_014315.
Prostaglandin D2 <=> Prostaglandin H2. Prostaglandin H2 <=> Prostaglandin D2 (R02266, EC 5.3.99.2). Catalysed by prostaglandin-H2 D-isomerase / glutathione transferase: EJG51_003565.
Nicotinamide-beta-riboside <=> Nicotinamide D-ribonucleotide. Nicotinamide D-ribonucleotide + H2O <=> Nicotinamide-beta-riboside + Orthophosphate (R02323, EC 3.1.3.5). Catalysed by 5'-nucleotidase: EJG51_010290; 5'/3'-nucleotidase: surE.
Nicotinamide D-ribonucleotide <=> NAD+. NAD+ + H2O <=> AMP + Nicotinamide D-ribonucleotide (R00103, EC 3.6.1.22). Catalysed by NAD+ diphosphatase: nudC.
Nicotinamide D-ribonucleotide <=> NAD+. ATP + Nicotinamide D-ribonucleotide <=> Diphosphate + NAD+ (R00137, EC 2.7.7.18). Catalysed by nicotinate-nucleotide adenylyltransferase: EJG51_007450.
Nicotinamide D-ribonucleotide <=> Nicotinamide. Nicotinamide D-ribonucleotide + Diphosphate <=> Nicotinamide + 5-Phospho-alpha-D-ribose 1-diphosphate (R01271, EC 2.4.2.12). Catalysed by nicotinamide phosphoribosyltransferase: EJG51_005070.
Deoxyuridine <=> dUMP. ATP + Deoxyuridine <=> ADP + dUMP (R02099, EC 2.7.1.21). Catalysed by thymidine kinase: EJG51_011305.
Deoxyuridine <=> dUMP. dUMP + H2O <=> Deoxyuridine + Orthophosphate (R02102, EC 3.1.3.5). Catalysed by 5'-nucleotidase: EJG51_010290; 5'/3'-nucleotidase: surE.
(R)-Lactaldehyde <=> Methylglyoxal. (R)-Lactaldehyde + NAD+ <=> Methylglyoxal + NADH + H+ (R02527, EC 1.1.1.79). Catalysed by glyoxylate/hydroxypyruvate reductase: EJG51_011365.
(R)-S-Lactoylglutathione <=> Methylglyoxal. (R)-S-Lactoylglutathione <=> Glutathione + Methylglyoxal (R02530, EC 4.4.1.5). Catalysed by lactoylglutathione lyase: gloA (EJG51_008045).
beta-D-Fructose 6-phosphate <=> alpha-D-Glucose 6-phosphate. alpha-D-Glucose 6-phosphate <=> beta-D-Fructose 6-phosphate (R02740, EC 5.3.1.9). Catalysed by glucose-6-phosphate isomerase: pgi.
2-Deoxy-D-ribose 5-phosphate <=> Deoxyribose. 2-Deoxy-D-ribose 5-phosphate + ADP <=> Deoxyribose + ATP (R02750, EC 2.7.1.15). Catalysed by ribokinase: rbsK.
3-Oxoacyl-[acyl-carrier protein] <=> (3R)-3-Hydroxyacyl-[acyl-carrier protein]. (3R)-3-Hydroxyacyl-[acyl-carrier protein] + NADP+ <=> 3-Oxoacyl-[acyl-carrier protein] + NADPH + H+ (R02767, EC 1.1.1.100). Catalysed by 3-oxoacyl-[acyl-carrier protein] reductase: fabG, EJG51_013455.
(3R)-3-Hydroxyacyl-[acyl-carrier protein] <=> trans-2,3-Dehydroacyl-[acyl-carrier protein]. (3R)-3-Hydroxyacyl-[acyl-carrier protein] <=> trans-2,3-Dehydroacyl-[acyl-carrier protein] + H2O (R10208, EC 4.2.1.59). Catalysed by 3-hydroxyacyl-[acyl-carrier-protein] dehydratase: fabZ.
UDP-N-acetylmuramoyl-L-alanine <=> UDP-N-acetylmuramoyl-L-alanyl-D-glutamate. ATP + UDP-N-acetylmuramoyl-L-alanine + D-Glutamate <=> ADP + Orthophosphate + UDP-N-acetylmuramoyl-L-alanyl-D-glutamate (R02783, EC 6.3.2.9). Catalysed by UDP-N-acetylmuramoylalanine--D-glutamate ligase: EJG51_015265.
UDPMurNAc(oyl-L-Ala-D-gamma-Glu-L-Lys-D-Ala-D-Ala) <=> MurAc(oyl-L-Ala-D-gamma-Glu-L-Lys-D-Ala-D-Ala)-diphospho-undecaprenol. UDPMurNAc(oyl-L-Ala-D-gamma-Glu-L-Lys-D-Ala-D-Ala) + di-trans,poly-cis-Undecaprenyl phosphate <=> UMP + MurAc(oyl-L-Ala-D-gamma-Glu-L-Lys-D-Ala-D-Ala)-diphospho-undecaprenol (R05629, EC 2.7.8.13). Catalysed by phospho-N-acetylmuramoyl-pentapeptide-transferase: EJG51_015260.
XTP <=> Xanthosine 5'-phosphate. XTP + H2O <=> Xanthosine 5'-phosphate + Diphosphate (R02720, EC 3.6.1.66). Catalysed by XTP/dITP diphosphohydrolase: rdgB.
Pantetheine <=> Pantetheine 4'-phosphate. ATP + Pantetheine <=> ADP + Pantetheine 4'-phosphate (R02971, EC 2.7.1.33). Catalysed by type III pantothenate kinase: EJG51_014125.
UDP-N-acetylmuramoyl-L-alanine <=> UDP-N-acetylmuramate. ATP + UDP-N-acetylmuramate + L-Alanine <=> ADP + Orthophosphate + UDP-N-acetylmuramoyl-L-alanine (R03193, EC 6.3.2.8). Catalysed by UDP-N-acetylmuramate--alanine ligase: EJG51_015280.
3'-AMP <=> Adenosine. 3'-AMP + H2O <=> Adenosine + Orthophosphate (R01562, EC 3.1.3.6). Catalysed by 5'/3'-nucleotidase: surE.
3'-UMP <=> Uridine. 3'-UMP + H2O <=> Uridine + Orthophosphate (R01877, EC 3.1.3.6). Catalysed by 5'/3'-nucleotidase: surE.
Carbamate <=> Carbamoyl phosphate. ATP + Carbamate <=> ADP + Carbamoyl phosphate (R01395, EC 6.3.5.5). Catalysed by carbamoyl-phosphate synthase large subunit: carB; carbamoyl-phosphate synthase small subunit: carA.
Hydrogen selenide <=> Selenophosphoric acid. ATP + Hydrogen selenide + H2O <=> AMP + Selenophosphoric acid + Orthophosphate (R03595, EC 2.7.9.3). Catalysed by selenide, water dikinase: selD (EJG51_006520).
Linoleate <=> Phosphatidylcholine. Phosphatidylcholine + H2O <=> 1-Acyl-sn-glycero-3-phosphocholine + Linoleate (R07064, EC 3.1.1.4). Catalysed by phospholipase A1/A2: EJG51_014315.
Phylloquinone <=> Phylloquinol. Phylloquinone + NADH + H+ <=> Phylloquinol + NAD+ (R03816, EC 1.6.5.2). Catalysed by NAD(P)H dehydrogenase (quinone): EJG51_009795; NAD(P)H dehydrogenase (quinone): wrbA.
Glutaminyl-tRNA <=> L-Glutamyl-tRNA(Gln). Glutaminyl-tRNA + L-Glutamate + Orthophosphate + ADP <=> L-Glutamyl-tRNA(Gln) + L-Glutamine + ATP + H2O (R03905, EC 6.3.5.7). Catalysed by aspartyl-tRNA(Asn)/glutamyl-tRNA(Gln) amidotransferase subunit A: gatA (EJG51_010085); aspartyl-tRNA(Asn)/glutamyl-tRNA(Gln) amidotransferase subunit B: gatB (EJG51_010095); aspartyl-tRNA(Asn)/glutamyl-tRNA(Gln) amidotransferase subunit C: gatC (EJG51_010080).
3'-CMP <=> Cytidine. 3'-CMP + H2O <=> Cytidine + Orthophosphate (R02370, EC 3.1.3.6). Catalysed by 5'/3'-nucleotidase: surE.
3-Hydroxyisovaleryl-CoA <=> 3-Methylcrotonyl-CoA. 3-Hydroxyisovaleryl-CoA <=> 3-Methylcrotonyl-CoA + H2O (R04137, EC 4.2.1.17). Catalysed by enoyl-CoA hydratase: EJG51_014975.
2-Aminoethylphosphonate <=> Phosphonoacetaldehyde. 2-Aminoethylphosphonate + Pyruvate <=> Phosphonoacetaldehyde + L-Alanine (R04152, EC 2.6.1.37). Catalysed by 2-aminoethylphosphonate-pyruvate transaminase: EJG51_013505.
(2S,3S)-3-Hydroxy-2-methylbutanoyl-CoA <=> 2-Methylbut-2-enoyl-CoA. (2S,3S)-3-Hydroxy-2-methylbutanoyl-CoA <=> 2-Methylbut-2-enoyl-CoA + H2O (R04204, EC 4.2.1.17). Catalysed by enoyl-CoA hydratase: EJG51_014975.
2-Methylbut-2-enoyl-CoA <=> (S)-2-Methylbutanoyl-CoA. (S)-2-Methylbutanoyl-CoA + Acceptor <=> 2-Methylbut-2-enoyl-CoA + Reduced acceptor (R03172, EC 1.3.8.7). Catalysed by acyl-CoA dehydrogenase: EJG51_017705.
O-1-Alk-1-enyl-2-acyl-sn-glycero-3-phosphoethanolamine <=> 1-Alkenyl-2-acylglycerol. O-1-Alk-1-enyl-2-acyl-sn-glycero-3-phosphoethanolamine + H2O <=> 1-Alkenyl-2-acylglycerol + Ethanolamine phosphate (R07381, EC 3.1.4.3). Catalysed by phospholipase C: EJG51_010535, EJG51_011185.
L-Selenocystathionine <=> Selenohomocysteine. L-Selenocystathionine + H2O <=> Selenohomocysteine + Ammonia + Pyruvate (R04941, EC 4.4.1.13). Catalysed by cysteine-S-conjugate beta-lyase: metC.
Selenohomocysteine <=> L-Selenomethionine. Selenohomocysteine + 5-Methyltetrahydropteroyltri-L-glutamate <=> L-Selenomethionine + Tetrahydropteroyltri-L-glutamate (R09365, EC 2.1.1.14). Catalysed by 5-methyltetrahydropteroyltriglutamate--homocysteine methyltransferase: metE.
L-Selenomethionine <=> Selenomethionyl-tRNA(Met). ATP + L-Selenomethionine + tRNA(Met) <=> AMP + Diphosphate + Selenomethionyl-tRNA(Met) (R04773, EC 6.1.1.10). Catalysed by methionyl-tRNA synthetase: metG (EJG51_017330).
Guanosine 3'-phosphate <=> Guanosine. Guanosine 3'-phosphate + H2O <=> Guanosine + Orthophosphate (R02148, EC 3.1.3.6). Catalysed by 5'/3'-nucleotidase: surE.
Chloroacetic acid <=> Glycolate. Chloroacetic acid + H2O <=> Glycolate + Hydrochloric acid (R05287, EC 3.8.1.2). Catalysed by 2-haloacid dehalogenase: EJG51_000545.
1-(1-Alkenyl)-sn-glycero-3-phosphoethanolamine <=> O-1-Alk-1-enyl-2-acyl-sn-glycero-3-phosphoethanolamine. O-1-Alk-1-enyl-2-acyl-sn-glycero-3-phosphoethanolamine + H2O <=> 1-(1-Alkenyl)-sn-glycero-3-phosphoethanolamine + Carboxylate (R07379, EC 3.1.1.4). Catalysed by phospholipase A1/A2: EJG51_014315.
Linamarin <=> Acetone cyanohydrin. Linamarin + H2O <=> Acetone cyanohydrin + beta-D-Glucose (R10040, EC 3.2.1.21). Catalysed by beta-glucosidase: EJG51_007925.
Propan-2-ol <=> Acetone. Propan-2-ol + NAD+ <=> Acetone + NADH + H+ (R10703, EC 1.1.1.-). Catalysed by alcohol dehydrogenase: EJG51_003150.
L-Allothreonine <=> L-2-Amino-3-oxobutanoic acid. L-Allothreonine + NADP+ <=> L-2-Amino-3-oxobutanoic acid + NADPH + H+ (R10851, EC 1.1.1.381). Catalysed by 3-hydroxy acid dehydrogenase / malonic semialdehyde reductase: EJG51_016160.
(S)-2-Aminobutanoate <=> gamma-L-Glutamyl-L-2-aminobutyrate. ATP + L-Glutamate + (S)-2-Aminobutanoate <=> ADP + Orthophosphate + gamma-L-Glutamyl-L-2-aminobutyrate (R10993, EC 6.3.2.2). Catalysed by glutamate---cysteine ligase: gshA, EJG51_013580.
gamma-L-Glutamyl-L-2-aminobutyrate <=> Ophthalmate. ATP + gamma-L-Glutamyl-L-2-aminobutyrate + Glycine <=> ADP + Orthophosphate + Ophthalmate (R10994, EC 6.3.2.3). Catalysed by glutathione synthase: gshB.
H. pylori KDO2-lipid IVA <=> Stearoyl-KDO2-lipid IVA. Octadecanoyl-[acyl-carrier protein] + H. pylori KDO2-lipid IVA <=> Stearoyl-KDO2-lipid IVA + Acyl-carrier protein (R12193, EC 2.3.1.-). Catalysed by Kdo2-lipid IVA lauroyltransferase/acyltransferase: EJG51_008800, EJG51_008805.
Acyl-[acyl-carrier protein] <=> Acyl phosphate. Acyl-[acyl-carrier protein] + Orthophosphate <=> Acyl phosphate + Acyl-carrier protein (R12240, EC 2.3.1.274). Catalysed by phosphate acyltransferase: plsX (EJG51_001255).
Daidzin <=> Daidzein. Daidzin + H2O <=> Daidzein + beta-D-Glucose (R13051, EC 3.2.1.21). Catalysed by beta-glucosidase: EJG51_007925.
2-Aminoethylphosphonate <=> Phosphonoacetaldehyde. 2-Aminoethylphosphonate + Oxygen + H2O <=> Phosphonoacetaldehyde + Ammonia + Hydrogen peroxide (R13389, EC 1.5.3.27). Catalysed by 2-(methylaminoethyl)phosphonate oxidase: EJG51_013515.
Acyl-[acyl-carrier protein] + Malonyl-[acyl-carrier protein] <=> 3-Oxoacyl-[acyl-carrier protein] + CO2 + Acyl-carrier protein (R02768, EC 2.3.1.179, 2.3.1.41). Catalysed by 3-oxoacyl-[acyl-carrier-protein] synthase I: EJG51_011770; 3-oxoacyl-[acyl-carrier-protein] synthase II: fabF.

Other genes on the map:
ccoN (EJG51_018530): cytochrome-c oxidase, cbb3-type subunit I [K00404; EC 7.1.1.9]
ccoO (EJG51_018535): cytochrome-c oxidase, cbb3-type subunit II [K00405]
ccoP (EJG51_018545): cytochrome-c oxidase, cbb3-type subunit III [K00406]
EJG51_018540: cbb3-type cytochrome c oxidase subunit 3 [K00407]
petA (EJG51_014785): ubiquinol-cytochrome c reductase iron-sulfur subunit [K00411; EC 7.1.1.8]
EJG51_014790: cytochrome bc complex cytochrome b subunit [K00412]
EJG51_014795: cytochrome c1 [K00413]
EJG51_018725: acyl-CoA desaturase [K00507; EC 1.14.19.1]
atpB (EJG51_011995): F0F1 ATP synthase subunit A [K02108]
EJG51_011985: F0F1 ATP synthase subunit B [K02109]
atpE (EJG51_011990): F0F1 ATP synthase subunit C [K02110]
EJG51_011975: F0F1 ATP synthase subunit alpha [K02111; EC 7.1.2.2, 7.2.2.1]
atpD (EJG51_011965): F0F1 ATP synthase subunit beta [K02112; EC 7.1.2.2, 7.2.2.1]
EJG51_011980: F0F1 ATP synthase subunit delta [K02113]
EJG51_011960: F0F1 ATP synthase subunit epsilon [K02114]
atpG (EJG51_011970): F0F1 ATP synthase subunit gamma [K02115]
EJG51_014500: cytochrome c oxidase assembly protein [K02258]
ctaD (EJG51_014495): cytochrome c oxidase subunit I [K02274; EC 7.1.1.9]
coxB (EJG51_014490): cytochrome c oxidase subunit II [K02275; EC 7.1.1.9]
EJG51_014510: cytochrome c oxidase subunit 3 [K02276; EC 7.1.1.9]
waaC (EJG51_016675): lipopolysaccharide heptosyltransferase I [K02841; EC 2.4.99.23]
EJG51_015245: penicillin-binding protein 2 [K03587; EC 3.4.16.4]
EJG51_008735: penicillin-binding protein 1A [K05366; EC 2.4.99.28, 3.4.16.4]
EJG51_008760: PBP1A family penicillin-binding protein [K05366; EC 2.4.99.28, 3.4.16.4]
pbpC (EJG51_004935): penicillin-binding protein 1C [K05367; EC 2.4.99.28]
EJG51_009525: D-alanyl-D-alanine carboxypeptidase [K07258; EC 3.4.16.4]
EJG51_008545: c-type cytochrome [K08738]
EJG51_010425: histidine kinase [K08738]
EJG51_014050: histidine kinase [K08738]
EJG51_018475: c-type cytochrome [K08738]
EJG51_012155: lysine N(6)-hydroxylase/L-ornithine N(5)-oxygenase family protein [K10531; EC 1.14.13.195, 1.14.13.196]
EJG51_003665: SCP2 domain-containing protein [K24843]
EJG51_011295: alpha-hydroxy-acid oxidizing protein [K29125; EC 1.1.5.15]

This pathway is Metabolic pathways - Neoundibacterium piscinae.
KEGG pathway upi01100

Modules complete in this genome:
Serine biosynthesis, glycerate-3P => serine (M00020)
Cysteine biosynthesis, serine => cysteine (M00021)
Tryptophan biosynthesis, chorismate => tryptophan (M00023)
Phenylalanine biosynthesis, chorismate => phenylpyruvate => phenylalanine (M00024)
Tyrosine biosynthesis, chorismate => HPP => tyrosine (M00025)
Riboflavin biosynthesis, plants and bacteria, GTP => riboflavin/FMN/FAD (M00125)
Tetrahydrofolate biosynthesis, GTP => THF (M00126)
Ornithine biosynthesis, glutamate => ornithine (M00028)
Pyrimidine degradation, uracil => beta-alanine, thymine => 3-aminoisobutanoate (M00046)
Adenine ribonucleotide biosynthesis, IMP => ADP,ATP (M00049)
Guanine ribonucleotide biosynthesis, IMP => GDP,GTP (M00050)
Pyrimidine ribonucleotide biosynthesis, UMP => UDP/UTP,CDP/CTP (M00052)
Cytochrome c oxidase, cbb3-type (M00156)
beta-Oxidation, acyl-CoA synthesis (M00086)
CMP-KDO biosynthesis, ribulose-5P => CMP-KDO (M00063)
Histidine degradation, histidine => N-formiminoglutamate => glutamate (M00045)
Succinate dehydrogenase, prokaryotes (M00149)
Citrate cycle, first carbon oxidation, oxaloacetate => 2-oxoglutarate (M00010)
Citrate cycle, second carbon oxidation, 2-oxoglutarate => oxaloacetate (M00011)
Glyoxylate cycle (M00012)
Glycolysis, core module involving three-carbon compounds (M00002)
Gluconeogenesis, oxaloacetate => fructose-6P (M00003)
PRPP biosynthesis, ribose-5P => PRPP (M00005)
Glycolysis (Embden-Meyerhof pathway), glucose => pyruvate (M00001)
Glutathione biosynthesis, glutamate => glutathione (M00118)
Pentose phosphate pathway, non-oxidative phase, fructose-6P => ribose-5P (M00007)
Citrate cycle (TCA cycle, Krebs cycle) (M00009)
Proline biosynthesis, glutamate => proline (M00015)
Threonine biosynthesis, aspartate => homoserine => threonine (M00018)
Heme biosynthesis, plants and bacteria, glutamate => heme (M00121)
Biotin biosynthesis, pimeloyl-ACP/CoA => biotin (M00123)
Cytochrome bc1 complex respiratory unit (M00151)
Cytochrome c oxidase, prokaryotes (M00155)
UDP-Glc biosynthesis, Glc => UDP-Glc (M00549)
Assimilatory nitrate reduction, nitrate => ammonia (M00531)
F-type ATPase, prokaryotes and chloroplasts (M00157)
Leucine biosynthesis, 2-oxoisovalerate => 2-oxoisocaproate (M00432)
Fatty acid biosynthesis, elongation (M00083)
CAM (Crassulacean acid metabolism), dark (M00168)
beta-Oxidation (M00087)
Phosphatidylethanolamine (PE) biosynthesis, PA => PS => PE (M00093)
Proline degradation, proline => glutamate (M00970)
UDP-GlcNAc biosynthesis, prokaryotes, Fru-6P => UDP-GlcNAc (M00909)
Ubiquinone biosynthesis, O2-independent, prokaryotes, chorismate (+ polyprenyl-PP) => ubiquinol (M00989)
UDP-MurNAc biosynthesis, Fru-6P => UDP-MurNAc (M00995)
UDP-GalNAcA biosynthesis, UDP-GlcNAc => UDP-GalNAcA (M01036)
PreQ1 biosynthesis, GTP => 7-Aminomethyl-7-deazaguanine (M00988)
UDP-MurNAc biosynthesis, anhMurNAc => UDP-MurNAc (M00996)
Methylcitrate cycle (M00982)
GDP-Man biosynthesis, Fru-6P => GDP-Man (M01000)
GDP-6-deoxy-Tal biosynthesis, GDP-Man => GDP-6-deoxy-Tal (M01019)
